One subsystem of Oscillatoria-nigro-viridis (paromita98/RECONSTRUCTION-OF-GENOME-SCALE-METABOLIC-MODEL), a genome-scale metabolic model of an organism or community that the file does not name: 13 reactions and 4 genes.

- H2O + 4-Carboxymethylenebut-2-en-4-olide -> H+ + Maleylacetate in the cytosol. 4-Carboxymethylenebut-2-en-4-olide lactonohydrolase (EC 3.1.1.45), encoded by NC_019729_1_5438954_5438160. KEGG R03893; MetaNetX MNXR108508.
- H+ + NADH + Maleylacetate -> NAD + 3-Oxoadipate in the cytosol. 3-oxoadipate:NAD+ oxidoreductase (EC 1.3.1.32), encoded by NC_019729_1_153372_151996 or NC_019729_1_3263747_3262245 or NC_019729_1_976264_977718. KEGG R02988; MetaNetX MNXR107871.
- H+ + NADPH + Maleylacetate -> NADP + 3-Oxoadipate in the cytosol. 3-oxoadipate:NADP+ oxidoreductase (EC 1.3.1.32), encoded by NC_019729_1_153372_151996 or NC_019729_1_3263747_3262245 or NC_019729_1_976264_977718. KEGG R02989; MetaNetX MNXR107872.
- H2O + 5-Fluoromuconolactone <-> 2 H+ + F- + Maleylacetate in the cytosol. 5-fluoromuconolactone lactonohydrolase (EC 3.1.1.45), encoded by NC_019729_1_5438954_5438160. KEGG R08120; MetaNetX MNXR111699.
- H2O + 4-Fluoromuconolactone <-> 2 H+ + F- + Maleylacetate in the cytosol. 4-fluoromuconolactone lactonohydrolase (EC 3.1.1.45), encoded by NC_019729_1_5438954_5438160. KEGG R08121; MetaNetX MNXR111700.
- H2O + Protoanemonin -> H+ + cis-Acetylacrylate in the cytosol. Protoanemonin lactonohydrolase (EC 3.1.1.45), encoded by NC_019729_1_5438954_5438160. KEGG R05510; MetaNetX MNXR109646.
- H2O + cis-2-Chlorodienelactone -> H+ + 2-Chloromaleylacetate in the cytosol. rxn03801 (EC 3.1.1.45), encoded by NC_019729_1_5438954_5438160. KEGG R05511; MetaNetX MNXR109647.
- H2O + 2,5-Dichloro-carboxymethylenebut-2-en-4-olide -> H+ + 2,5-Dichloro-4-oxohex-2-enedioate in the cytosol. 4-carboxymethylenebut-2-en-4-olide lactonohydrolase (EC 3.1.1.45), encoded by NC_019729_1_5438954_5438160. KEGG R06835; MetaNetX MNXR110580.
- H2O + trans-4-Carboxymethylenebut-2-en-4-olide -> H+ + Maleylacetate in the cytosol. 4-carboxymethylenebut-2-en-4-olide lactonohydrolase (EC 3.1.1.45), encoded by NC_019729_1_5438954_5438160. KEGG R06838; MetaNetX MNXR110582.
- H2O + 2,3,5-Trichlorodienelactone -> H+ + 2,3,5-Trichloromaleylacetate in the cytosol. 2,3,5-trichlorodienelactone lactonohydrolase (EC 3.1.1.45), encoded by NC_019729_1_5438954_5438160.
- H2O + 3-Chloro-2-methyldienelactone -> H+ + 3-Chloro-2-methylmaleylacetate in the cytosol. dienelactone hydrolase (EC 3.1.1.45), encoded by NC_019729_1_5438954_5438160.
- H2O + 2-Chloro-5-methyl-cis-dienelactone -> H+ + 2-Chloro-5-methylmaleylacetate in the cytosol. dienelactone hydrolase (EC 3.1.1.45), encoded by NC_019729_1_5438954_5438160.
- H+ + NADH + 5-Methylmaleylacetate -> NAD + 2-Methyl-3-oxoadipate in the cytosol. maleylacetate reductase (EC 1.3.1.32), encoded by NC_019729_1_153372_151996 or NC_019729_1_3263747_3262245 or NC_019729_1_976264_977718.

Genes: NC_019729_1_153372_151996, NC_019729_1_3263747_3262245, NC_019729_1_976264_977718, NC_019729_1_5438954_5438160

Subsystem: 1,4-dichlorobenzene degradation